Phenylpropanoid biosynthesis in Anaeroglobus geminatus (metagenomic species pangenome msp_1034)
Subsystem of Gut microbiome atlas model msp_1034, a genome-scale metabolic model of Anaeroglobus geminatus (metagenomic species pangenome msp_1034). It holds 4 reactions.
The model file names no subsystems; reactions are grouped by the subsystem or pathway that their identifiers have in BiGG, VMH, KEGG or MetaCyc, so a group may be only a fragment of its pathway.

- H+ + 4-Coumarate -> CO2 + 4-Vinylphenol in the cytosol. phenylacrylic acid decarboxylase (EC 4.1.1.-), no gene assigned.
- H+ + Caffeate -> CO2 + 3,4-Dihydroxystyrene in the cytosol. rxn02415 (EC 4.1.1.-), no gene assigned.
- H2O + beta-D-Glucosyl-2-coumarinate -> D-Glucose + 2-Coumarinate in the cytosol. beta-D-Glucosyl-2-coumarinate glucohydrolase (EC 3.2.1.21), no gene assigned.
- S-Adenosyl-L-methionine + 5-Hydroxyferuloyl-CoA <-> S-Adenosyl-homocysteine + H+ + Sinapoyl-CoA in the cytosol. S-adenosyl-L-methionine:caffeoyl-CoA 3-O-methyltransferase (EC 2.1.1.104), no gene assigned.